Folate biosynthesis in Microbacterium testaceum (strain StLB037)
Subsystem of Path2Models BMID000000141748, a genome-scale metabolic model of Microbacterium testaceum (strain StLB037). It holds 23 reactions and 23 genes.
The model assigns no subsystems; reactions are grouped by the KEGG pathway of their KEGG reaction, so a group may be only a fragment of its pathway. Arrows are two-way because the pipeline did not curate directions.

reaction | equation | compartment | EC | gene rule | PMID
MNXR14999_i: dihydrofolate:NAD+ oxidoreductase | H(+) + NADH(2-) + folate ⇌ dihydrofolate(2-) + NAD(+) | intracellular | 1.5.1.3 | MTES_0316 | -
MNXR14705_i: 5,6,7,8-tetrahydrofolate:NAD+ oxidoreductase | H(+) + NADH(2-) + dihydrofolate(2-) ⇌ (6S)-5,6,7,8-tetrahydrofolate + NAD(+) | intracellular | 1.5.1.3 | MTES_0316 | -
MNXR14706_i: 5,6,7,8-tetrahydrofolate:NAD+ oxidoreductase | 2 H(+) + 2 NADH(2-) + folate ⇌ (6S)-5,6,7,8-tetrahydrofolate + 2 NAD(+) | intracellular | 1.5.1.3 | MTES_0316 | -
MNXR1561_i: 5,6,7,8-tetrahydrofolate:NADP+ oxidoreductase | H(+) + dihydrofolate(2-) + NADPH ⇌ NADP(+) + (6S)-5,6,7,8-tetrahydrofolate | intracellular | 1.5.1.3 | MTES_0316 or MetaCyc_GJFH_478_MONOMER or MetaCyc_GJFH_2398_MONOMER | -
MNXR2269_i: dihydrofolate:NADP+ oxidoreductase | H(+) + NADPH + folate ⇌ dihydrofolate(2-) + NADP(+) | intracellular | 1.5.1.3 | MTES_0316 | -
MNXR32670_i: 7,8-dihydropteroate:L-glutamate ligase (ADP-forming) | H(+) + dihydrofolate(2-) + ADP + phosphate ⇌ ATP + L-glutamate + 7,8-dihydropteroate | intracellular | 6.3.2.12, 6.3.2.17 | MTES_3346 | -
MNXR55231_i: 2-amino-4-hydroxy-6-hydroxymethyl-7,8-dihydropteridine-diphosphate:4-aminobenzoate 2-amino-4-hydroxydihydropteridine-6-methenyltransferase | 2-Amino-4-hydroxy-6-hydroxymethyl-7,8-dihydropteridine diphosphate + 4-aminobenzoate ⇌ diphosphate(3-) + 7,8-dihydropteroate | intracellular | 2.5.1.15 | MTES_1078 or MetaCyc_GJFH_1635_MONOMER or MetaCyc_GJFH_4692_MONOMER | -
MNXR1587_i: 2-amino-4-hydroxy-6-hydroxymethyl-7,8-dihydropteridine:4-aminobenzoate 2-amino-4-hydroxydihydropteridine-6-methenyltransferase | H2O + 7,8-dihydropteroate ⇌ 4-aminobenzoate + 2-amino-6-(hydroxymethyl)-7,8-dihydropteridin-4-ol | intracellular | 2.5.1.15 | MTES_1078 | -
MNXR55638_i: ATP:2-amino-4-hydroxy-6-hydroxymethyl-7,8-dihydropteridine 6'-pyrophosphotransferase | H(+) + 2-Amino-4-hydroxy-6-hydroxymethyl-7,8-dihydropteridine diphosphate + AMP ⇌ ATP + 2-amino-6-(hydroxymethyl)-7,8-dihydropteridin-4-ol | intracellular | 2.7.6.3 | MTES_1076 or MetaCyc_GJFH_1633_MONOMER | -
MNXR1567_i: 2-amino-4-hydroxy-6-(D-erythro-1,2,3-trihydroxypropyl)-7,8-dihydropteridine glycolaldehyde-lyase | 7,8-dihydroneopterin ⇌ glycolaldehyde + 2-amino-6-(hydroxymethyl)-7,8-dihydropteridin-4-ol | intracellular | 4.1.2.25 | MTES_1077 or MetaCyc_GJFH_1634_MONOMER | -
MNXR467_i: 4-amino-4-deoxychorismate pyruvate-lyase | H(+) + pyruvate + 4-aminobenzoate ⇌ 4-amino-4-deoxychorismate(1-) | intracellular | 4.1.3.38 | MTES_2711 | -
MNXR30623_i: chorismate:L-glutamine aminotransferase | chorismate(2-) + L-glutamine zwitterion ⇌ 4-amino-4-deoxychorismate(1-) + L-glutamate | intracellular | 2.6.1.85 | MTES_1493 or MetaCyc_GJFH_438_MONOMER or MetaCyc_GJFH_1605_MONOMER or MetaCyc_GJFH_2266_MONOMER or MetaCyc_GJFH_5058_MONOMER or MetaCyc_GJFH_5263_MONOMER | -
MNXR36005_i: Tetrahydrofolyl-[Glu](n):L-glutamate gamma-ligase (ADP-forming) | Tetrahydrofolyl-[Glu](n) + ATP + L-glutamate ⇌ Tetrahydrofolyl-[Glu](n) + ADP + phosphate | intracellular | 6.3.2.17 | MTES_3346 | -
MNXR55940_i: Tetrahydrofolate:L-glutamate gamma-ligase (ADP-forming) | ATP + (6S)-5,6,7,8-tetrahydrofolate + L-glutamate ⇌ a tetrahydrofolate-glutamate + ADP + phosphate | intracellular | 6.3.2.17 | MTES_3346 | -
MNXR61132_i: GTP 8,9-lyase (cyclic pyranopterin monophosphate-forming) | H2O + GTP ⇌ diphosphate(3-) + cyclic pyranopterin monophosphate hydrate | intracellular | 4.1.99.18 | MTES_2500 or MTES_2503 | -
MNXR61133_i: R09395 | cyclic pyranopterin monophosphate hydrate + 2 a sulfur acceptor ⇌ Molybdopterin | intracellular | - | MTES_2498 | -
MNXR1717_i: R04638 | H2O + 7,8-dihydroneopterin 3'-triphosphate(4-) ⇌ H(+) + diphosphate(3-) + 7,8-dihydroneopterin 3'-phosphate(2-) | intracellular | 3.6.1.-, 3.6.1.n4 | - | -
MNXR1716_i: R04621 | phosphate + 7,8-dihydroneopterin ⇌ 7,8-dihydroneopterin 3'-phosphate(2-) + H2O | intracellular | 3.6.1.- | - | -
MNXR14707_i: 5,6,7,8-tetrahydrofolate:NADP+ oxidoreductase | 2 H(+) + 2 NADPH + folate ⇌ 2 NADP(+) + (6S)-5,6,7,8-tetrahydrofolate | intracellular | 1.5.1.3 | MTES_0316 | -
MNXR59688_i: 2-Amino-4-hydroxy-6-(erythro-1,2,3-trihydroxypropyl) dihydropteridine triphosphate hydrolase | H(+) + H2O + 7,8-dihydroneopterin 3'-triphosphate(4-) ⇌ 2,5-Diamino-6-(5'-triphosphoryl-3',4'-trihydroxy-2'-oxopentyl)- amino-4-oxopyrimidine | intracellular | 3.5.4.16 | MTES_0645 or MTES_1079 | -
MNXR59765_i: 2,5-Diaminopyrimidine nucleoside triphosphate mutase | H(+) + triaminopyrimidine triphosphate ⇌ 2,5-Diamino-6-(5'-triphosphoryl-3',4'-trihydroxy-2'-oxopentyl)- amino-4-oxopyrimidine | intracellular | 3.5.4.16 | MTES_0645 or MTES_1079 | -
MNXR59148_i: GTP 8,9-hydrolase | H(+) + H2O + GTP ⇌ Formamidopyrimidine nucleoside triphosphate | intracellular | 3.5.4.16 | MTES_0645 or MTES_1079 | -
MNXR59764_i: formamidopyrimidine nucleoside triphosphate amidohydrolase | H2O + Formamidopyrimidine nucleoside triphosphate ⇌ 2 H(+) + formate + triaminopyrimidine triphosphate | intracellular | 3.5.4.16 | MTES_0645 or MTES_1079 | -